One subsystem of phaeogem Ectocarpus sp3 FEMALE, a genome-scale metabolic model of Ectocarpus: 4 reactions and 4 genes.

- arsenate + glutathione + a reduced glutaredoxin + 2 H+ → arsenous acid + a [glutaredoxin]-glutathione disulfide + H2O in the cytosol. arsenate reductase (glutaredoxin), encoded by (Ecto_sp3_F_contig263_7911_1) or (Ecto_sp3_F_contig6265_14302_1).
- arsenous acid + 3 glutathione → arsenic triglutathione + 3 H2O in the cytosol. RXN-21019, no gene assigned.
- ATP [cytosol] + arsenic triglutathione [cytosol] + H2O [cytosol] → ADP [cytosol] + arsenic triglutathione [extracellular] + phosphate [cytosol] + H+ [cytosol]. RXN-22320, encoded by (Ecto_sp3_F_contig7884_16041_1) or (Ecto_sp3_F_contig35101_9914_1).
- arsenous acid ⇌ arsenite + H+ in the cytosol. RXN-22315, no gene assigned.

Genes: Ecto_sp3_F_contig7884_16041_1, Ecto_sp3_F_contig35101_9914_1, Ecto_sp3_F_contig263_7911_1, Ecto_sp3_F_contig6265_14302_1

Subsystem: arsenic detoxification (yeast)